GFM_TBhypometabat3219_SEED_model (celawson87/reverseEcology): Alanine, aspartate and glutamate metabolism
Organism: an organism or community that the file does not name
9 reactions and 9 genes.
The model file names no subsystems; reactions are grouped by the subsystem or pathway that their identifiers have in BiGG, VMH, KEGG or MetaCyc, so a group may be only a fragment of its pathway.

1. L-Citrulline:L-aspartate ligase (AMP-forming), EC 6.3.4.5
   ATP + L-Aspartate + Citrulline <=> AMP + L-Argininosuccinate + PPi  (cytosol_0)
   Genes: kb|g.234901.CDS.897

2. N-(L-Argininosuccinate) arginie-lyase, EC 4.3.2.1
   L-Argininosuccinate <=> Fumarate + L-Arginine  (cytosol_0)
   Genes: kb|g.234901.CDS.898

3. L-Alanine:NAD+ oxidoreductase (deaminating), EC 1.4.1.1
   H2O + NAD + L-Alanine <=> H+ + Pyruvate + NH3 + NADH  (cytosol_0)
   Genes: kb|g.234901.CDS.409

4. L-Glutamate:ammonia ligase (ADP-forming), EC 6.3.1.2
   ATP + NH3 + L-Glutamate => H+ + Phosphate + L-Glutamine + ADP  (cytosol_0)
   Genes: kb|g.234901.CDS.1134

5. L-Glutamine:D-fructose-6-phosphate aminotransferase (hexose, EC 2.6.1.16
   D-fructose-6-phosphate + L-Glutamine <=> L-Glutamate + D-Glucosamine phosphate  (cytosol_0)
   Genes: kb|g.234901.CDS.1210

6. L-Aspartate:2-oxoglutarate aminotransferase, EC 2.6.1.1
   L-Aspartate + 2-Oxoglutarate <=> Oxaloacetate + L-Glutamate  (cytosol_0)
   Genes: kb|g.234901.CDS.510

7. L-Glutamate:NADP+ oxidoreductase (deaminating), EC 1.4.1.4
   NADP + H2O + L-Glutamate <=> H+ + NH3 + 2-Oxoglutarate + NADPH  (cytosol_0)
   Genes: kb|g.234901.CDS.497 or kb|g.234901.CDS.496

8. 4-Aminobutanoate:2-oxoglutarate aminotransferase, EC 2.6.1.19
   GABA + 2-Oxoglutarate <=> 4-Oxobutanoate + L-Glutamate  (cytosol_0)
   Genes: kb|g.234901.CDS.360

9. L-Glutamate:NAD+ oxidoreductase (deaminating), EC 1.4.1.4
   H2O + NAD + L-Glutamate <=> H+ + NH3 + NADH + 2-Oxoglutarate  (cytosol_0)
   Genes: kb|g.234901.CDS.497 or kb|g.234901.CDS.496